Arginine and proline metabolism in Staphylococcus haemolyticus JCSC1435
Subsystem of EMBL GEMs Staphylococcus haemolyticus JCSC1435, a genome-scale metabolic model of Staphylococcus haemolyticus JCSC1435. It holds 16 reactions and 14 genes.
The model file names no subsystems; reactions are grouped by the subsystem or pathway that their identifiers have in BiGG, VMH, KEGG or MetaCyc, so a group may be only a fragment of its pathway.

reaction | equation | compartment | EC | gene rule | PMID
4-aminobutyrate transaminase | 4-Aminobutanoate + 2-Oxoglutarate → L-Glutamate + Succinic semialdehyde | cytosol | 2.6.1.19 | WP_011274784.1 | -
N-acetylglutamate synthase | Acetyl-CoA + L-Glutamate → N-Acetyl-L-glutamate + Coenzyme A + H+ | cytosol | 2.3.1.1 | - | -
Succinate-semialdehyde dehydrogenase (NADP) | H2O + Nicotinamide adenine dinucleotide phosphate + Succinic semialdehyde → 2 H+ + Nicotinamide adenine dinucleotide phosphate - reduced + Succinate | cytosol | 1.2.1.79 | EQ029_RS00735 [WP_011274543_1] or WP_029376675.1 | -
Carbamoyl-phosphate synthase (glutamine-hydrolysing) | 2 ATP + L-Glutamine + H2O + Bicarbonate → 2 ADP + Carbamoyl phosphate + L-Glutamate + 2 H+ + Phosphate | cytosol | 6.3.5.5 | carB [WP_011275996_1] and EQ029_RS08025 [WP_011275997_1] | -
Ornithine carbamoyltransferase | Carbamoyl phosphate + Ornithine ⇌ L-Citrulline + H+ + Phosphate | cytosol | 2.1.3.3 | argF [WP_011274587_1] | -
Argininosuccinate synthase | L-Aspartate + ATP + L-Citrulline → AMP + N(omega)-(L-Arginino)succinate + H+ + Diphosphate | cytosol | 6.3.4.5 | WP_011276256.1 | -
Argininosuccinate lyase | N(omega)-(L-Arginino)succinate ⇌ L-Arginine + Fumarate | cytosol | 4.3.2.1 | argH [WP_011276257_1] | -
Arginine decarboxylase | L-Arginine + H+ → Agmatine + CO2 | cytosol | 4.1.1.19 | WP_011276780.1 | -
Agmatinase | Agmatine + H2O → Putrescine + Urea | cytosol | 3.5.3.11 | - | -
Ornithine cyclodeaminase | Ornithine → Ammonium + L-Proline | cytosol | 4.3.1.12 | WP_011276707.1 | -
Proline dehydrogenase | Flavin adenine dinucleotide oxidized + L-Proline → 1-Pyrroline-5-carboxylate + Flavin adenine dinucleotide reduced + H+ | cytosol | 1.5.99.8 | EQ029_RS05365 [WP_011275458_1] | -
1-pyrroline-5-carboxylate dehydrogenase | 1-Pyrroline-5-carboxylate + 2 H2O + Nicotinamide adenine dinucleotide → L-Glutamate + H+ + Nicotinamide adenine dinucleotide - reduced | cytosol | 1.5.1.12 | pruA [WP_011274825_1] | -
Pyrroline-5-carboxylate reductase | 1-Pyrroline-5-carboxylate + 2 H+ + Nicotinamide adenine dinucleotide phosphate - reduced → Nicotinamide adenine dinucleotide phosphate + L-Proline | cytosol | 1.5.1.2 | proC [WP_011275709_1] | -
Ornithine Decarboxylase | H+ + Ornithine → CO2 + Putrescine | cytosol | 4.1.1.17 | WP_011276780.1 | -
Ornithine transaminase | 2-Oxoglutarate + Ornithine → L-Glutamate + L-Glutamate 5-semialdehyde | cytosol | 2.6.1.13 | WP_011276260.1 | -
L-glutamate 5-semialdehyde dehydratase (spontaneous) | L-Glutamate 5-semialdehyde → 1-Pyrroline-5-carboxylate + H+ + H2O | cytosol | - | none (spontaneous) | -